iML1515_TGECKO (SchubertP/DeleteriousGenes): genome-scale metabolic model of Escherichia coli str. K-12 substr. MG1655
File iML1515_TGECKO.xml in the GitHub repository SchubertP/DeleteriousGenes.

The model has 15135 reactions, 10794 metabolites and 1496 genes. Metabolites by compartment: cytosol 9913, periplasm 528, extracellular space 353.

Subsystems (reactions, genes):
- Reactions with no subsystem: 7020, 1496
- Exchange and demand reactions: 2634, 0
- Transport, Outer Membrane Porin: 2194, 6
- Transport, Inner Membrane: 562, 298
- Alternate Carbon Metabolism: 373, 231
- Nucleotide Salvage Pathway: 286, 92
- Glycerophospholipid Metabolism: 281, 23
- Cofactor and Prosthetic Group Biosynthesis: 270, 175
- Cell Envelope Biosynthesis: 186, 57
- Inorganic Ion Transport and Metabolism: 151, 85
- Transport, Outer Membrane: 146, 27
- Membrane Lipid Metabolism: 131, 16
- Murein Recycling: 100, 40
- Oxidative Phosphorylation: 85, 101
- Lipopolysaccharide Biosynthesis / Recycling: 74, 58
- Murein Biosynthesis: 69, 19
- Arginine and Proline Metabolism: 58, 41
- Glycolysis/Gluconeogenesis: 49, 36
- Threonine and Lysine Metabolism: 46, 26
- Tyrosine, Tryptophan, and Phenylalanine Metabolism: 43, 24
- Purine and Pyrimidine Biosynthesis: 40, 25
- Unassigned: 36, 23
- Glycine and Serine Metabolism: 32, 21
- Pyruvate Metabolism: 30, 35
- Citric Acid Cycle: 28, 22
- Valine, Leucine, and Isoleucine Metabolism: 28, 16
- Pentose Phosphate Pathway: 27, 14
- Methionine Metabolism: 24, 18
- Cysteine Metabolism: 21, 21
- Alanine and Aspartate Metabolism: 20, 13
- Nitrogen Metabolism: 18, 19
- Methylglyoxal Metabolism: 12, 10
- Histidine Metabolism: 12, 9
- Glutamate Metabolism: 11, 9
- Anaplerotic Reactions: 10, 10
- Folate Metabolism: 10, 10
- Metabolite Repair: 10, 2
- Glyoxylate Metabolism: 7, 4
- tRNA Charging: 1, 1

Biomass reaction E. coli biomass objective function (iML1515) - core - with 75.37 GAM estimate: 0.000223 10-Formyltetrahydrofolate [cytosol] + 2.6e-05 [2Fe-2S] iron-sulfur cluster [cytosol] + 0.000223 2-Octaprenyl-6-hydroxyphenol [cytosol] + 0.00026 [4Fe-4S] iron-sulfur cluster [cytosol] + 0.513689 L-Alanine [cytosol] + 0.000223 S-Adenosyl-L-methionine [cytosol] + 0.295792 L-Arginine [cytosol] + 0.241055 L-Asparagine [cytosol] + 0.241055 L-Aspartate [cytosol] + 75.5522 ATP [cytosol] + 0.0002 Biotin [cytosol] + 0.005205 Calcium [cytosol] + 0.005205 Chloride [cytosol] + 0.000576 Coenzyme A [cytosol] + 2.5e-05 Co2+ [cytosol] + 0.133508 CTP [cytosol] + 0.000709 Copper [cytosol] + 0.09158 L-Cysteine [cytosol] + 0.026166 DATP [cytosol] + 0.027017 DCTP [cytosol] + 0.027017 DGTP [cytosol] + 0.026166 DTTP [cytosol] + 0.000223 Flavin adenine dinucleotide oxidized [cytosol] + 0.006715 Fe2+ [cytosol] + 0.007808 Iron (Fe3+) [cytosol] + 0.26316 L-Glutamine [cytosol] + 0.26316 L-Glutamate [cytosol] + 0.612638 Glycine [cytosol] + 0.215096 GTP [cytosol] + 70.0288 H2O [cytosol] + 0.094738 L-Histidine [cytosol] + 0.290529 L-Isoleucine [cytosol] + 0.195193 Potassium [cytosol] + 0.019456 KDO(2)-lipid IV(A) [extracellular space] + 0.450531 L-Leucine [cytosol] + 0.343161 L-Lysine [cytosol] + 0.153686 L-Methionine [cytosol] + 0.008675 Magnesium [cytosol] + 0.000223 5,10-Methylenetetrahydrofolate [cytosol] + 0.000691 Manganese [cytosol] + 0.0002 Molybdate [cytosol] + 0.013894 Two disacharide linked murein units, pentapeptide crosslinked tetrapeptide (A2pm->D-ala) (middle of chain) [periplasm] + 0.001831 Nicotinamide adenine dinucleotide [cytosol] + 0.000447 Nicotinamide adenine dinucleotide phosphate [cytosol] + 0.013013 Ammonium [cytosol] + 0.000323 Nickel [cytosol] + 0.063814 Phosphatidylethanolamine (dihexadecanoyl, n-C16:0) [periplasm] + 0.075214 Phosphatidylethanolamine (dihexadec-9enoyl, n-C16:1) [periplasm] + 0.185265 L-Phenylalanine [cytosol] + 0.000223 Protoheme [cytosol] + 0.221055 L-Proline [cytosol] + 0.000223 Pyridoxal 5'-phosphate [cytosol] + 0.000223 Riboflavin [cytosol] + 0.215792 L-Serine [cytosol] + 0.004338 Sulfate [cytosol] + 9.8e-05 Succinyl-CoA [cytosol] + 0.000223 5,6,7,8-Tetrahydrofolate [cytosol] + 0.000223 Thiamine diphosphate [cytosol] + 0.253687 L-Threonine [cytosol] + 0.056843 L-Tryptophan [cytosol] + 0.137896 L-Tyrosine [cytosol] + 5.5e-05 Undecaprenyl diphosphate [cytosol] + 0.144104 UTP [cytosol] + 0.423162 L-Valine [cytosol] + 0.000341 Zinc [cytosol] + 0.017704 Phosphatidylglycerol (dihexadecanoyl, n-C16:0) [periplasm] => 75.3772 ADP [cytosol] + 75.3772 H+ [cytosol] + 75.3732 Phosphate [cytosol] + 0.773903 Diphosphate [cytosol]

Biomass reaction E. coli biomass objective function (iML1515) - WT - with 75.37 GAM estimate: 0.000223 10-Formyltetrahydrofolate [cytosol] + 0.000223 2-Demethylmenaquinol 8 [cytosol] + 2.5e-05 [2Fe-2S] iron-sulfur cluster [cytosol] + 0.000248 [4Fe-4S] iron-sulfur cluster [cytosol] + 0.000223 5-Methyltetrahydrofolate [cytosol] + 0.000279 Acetyl-CoA [cytosol] + 0.000223 Adenosylcobalamin [cytosol] + 0.499149 L-Alanine [cytosol] + 0.000223 S-Adenosyl-L-methionine [cytosol] + 0.28742 L-Arginine [cytosol] + 0.234232 L-Asparagine [cytosol] + 0.234232 L-Aspartate [cytosol] + 75.5522 ATP [cytosol] + 2e-06 Biotin [cytosol] + 0.004952 Calcium [cytosol] + 0.000223 Chorismate [cytosol] + 0.004952 Chloride [cytosol] + 0.002944 Cardiolipin (tetrahexadecanoyl, n-C16:0) [periplasm] + 0.00229 Cardiolipin (tetrahexadec-9-enoyl, n-C16:1) [periplasm] + 0.00118 Cardiolipin (tetraoctadec-11-enoyl, n-C18:1) [periplasm] + 0.000168 Coenzyme A [cytosol] + 2.4e-05 Co2+ [cytosol] + 0.008151 Core oligosaccharide lipid A [extracellular space] + 0.129799 CTP [cytosol] + 0.000674 Copper [cytosol] + 0.088988 L-Cysteine [cytosol] + 0.024805 DATP [cytosol] + 0.025612 DCTP [cytosol] + 0.025612 DGTP [cytosol] + 0.024805 DTTP [cytosol] + 0.000223 Enterochelin [cytosol] + 0.000223 Flavin adenine dinucleotide oxidized [cytosol] + 0.006388 Fe2+ [cytosol] + 0.007428 Iron (Fe3+) [cytosol] + 0.255712 L-Glutamine [cytosol] + 0.255712 L-Glutamate [cytosol] + 0.595297 Glycine [cytosol] + 0.154187 Glycogen [cytosol] + 0.000223 Reduced glutathione [cytosol] + 0.209121 GTP [cytosol] + 70.0288 H2O [cytosol] + 0.000223 Heme O [cytosol] + 0.092056 L-Histidine [cytosol] + 0.282306 L-Isoleucine [cytosol] + 0.18569 Potassium [cytosol] + 0.437778 L-Leucine [cytosol] + 3e-06 Lipoate (protein bound) [cytosol] + 0.333448 L-Lysine [cytosol] + 3.1e-05 Malonyl CoA [cytosol] + 0.149336 L-Methionine [cytosol] + 0.008253 Magnesium [cytosol] + 0.000223 5,10-Methylenetetrahydrofolate [cytosol] + 0.000658 Manganese [cytosol] + 7e-06 Molybdate [cytosol] + 7e-06 Molybdopterin cytosine dinucleotide [cytosol] + 7e-06 Molybdopterin guanine dinucleotide [cytosol] + 0.000223 Menaquinol 8 [cytosol] + 0.001345 Two linked disacharide tripeptide murein units (uncrosslinked, middle of chain) [periplasm] + 0.000605 Two disacharide linked murein units, tripeptide crosslinked tetrapeptide (A2pm->D-ala) (middle of chain) [periplasm] + 0.005381 Two linked disacharide tetrapeptide murein units (uncrosslinked, middle of chain) [periplasm] + 0.005448 Two disacharide linked murein units, tetrapeptide corsslinked tetrapeptide (A2pm->D-ala) (middle of chain) [periplasm] + 0.000673 Three disacharide linked murein units (tetrapeptide crosslinked tetrapeptide (A2pm->D-ala) & tetrapeptide corsslinked tetrapeptide (A2pm->D-ala)) (middle of chain) [periplasm] + 0.001787 Nicotinamide adenine dinucleotide [cytosol] + 4.5e-05 Nicotinamide adenine dinucleotide - reduced [cytosol] + 0.000112 Nicotinamide adenine dinucleotide phosphate [cytosol] + 0.000335 Nicotinamide adenine dinucleotide phosphate - reduced [cytosol] + 0.012379 Ammonium [cytosol] + 0.000307 Nickel [cytosol] + 0.044164 Phosphatidylethanolamine (dihexadecanoyl, n-C16:0) [periplasm] + 0.03435 Phosphatidylethanolamine (dihexadec-9enoyl, n-C16:1) [periplasm] + 0.017704 Phosphatidylethanolamine (dioctadec-11-enoyl, n-C18:1) [periplasm] + 0.010599 Phosphatidylglycerol (dihexadecanoyl, n-C16:0) [periplasm] + 0.008244 Phosphatidylglycerol (dihexadec-9-enoyl, n-C16:1) [periplasm] + 0.004249 Phosphatidylglycerol (dioctadec-11-enoyl, n-C18:1) [periplasm] + 0.180021 L-Phenylalanine [cytosol] + 0.000223 Protoheme [cytosol] + 0.214798 L-Proline [cytosol] + 0.03327 Putrescine [cytosol] + 0.000223 Pyridoxal 5'-phosphate [cytosol] + 0.000223 Ubiquinol-8 [cytosol] + 0.000223 Riboflavin [cytosol] + 0.209684 L-Serine [cytosol] + 0.000223 Siroheme [cytosol] + 0.004126 Sulfate [cytosol] + 0.006744 Spermidine [cytosol] + 9.8e-05 Succinyl-CoA [cytosol] + 0.000223 5,6,7,8-Tetrahydrofolate [cytosol] + 0.000223 Thiamine diphosphate [cytosol] + 0.246506 L-Threonine [cytosol] + 0.055234 L-Tryptophan [cytosol] + 0.133993 L-Tyrosine [cytosol] + 5.5e-05 Undecaprenyl diphosphate [cytosol] + 0.140101 UTP [cytosol] + 0.411184 L-Valine [cytosol] + 0.000324 Zinc [cytosol] => 75.3772 ADP [cytosol] + 75.3772 H+ [cytosol] + 75.3732 Phosphate [cytosol] + 0.749831 Diphosphate [cytosol]